ecModel (SysBioChalmers/EnzymeConstrained_humanModels): Fatty acid biosynthesis (odd-chain)
Organism: Homo sapiens
29 reactions and 1 gene.

reaction | equation | compartment | EC | gene rule | PMID
HMR_2227No1: (No1) | [ACP] [cytosol] + propanoyl-CoA [cytosol] + 6.6138e-11 prot_P49327 [extracellular] => CoA [cytosol] + propanoyl-[ACP] [cytosol] | several | - | FASN | -
HMR_2228No1: (No1) | H+ [cytosol] + malonyl-[ACP] [cytosol] + propanoyl-[ACP] [cytosol] + 6.6138e-11 prot_P49327 [extracellular] => [ACP] [cytosol] + 3-oxopentanoyl-[ACP] [cytosol] + CO2 [cytosol] | several | - | FASN | -
HMR_2229No1: (No1) | 3-oxopentanoyl-[ACP] [cytosol] + H+ [cytosol] + NADPH [cytosol] + 8.0585e-07 prot_P49327 [extracellular] => 3-hydroxypentanoyl-[ACP] [cytosol] + NADP+ [cytosol] | several | - | FASN | -
HMR_2230No1: (No1) | 3-hydroxypentanoyl-[ACP] [cytosol] + 6.6138e-11 prot_P49327 [extracellular] => (2E)-pentenoyl-[ACP] [cytosol] + H2O [cytosol] | several | - | FASN | -
HMR_2231No1: (No1) | (2E)-pentenoyl-[ACP] [cytosol] + H+ [cytosol] + NADPH [cytosol] + 8.0585e-07 prot_P49327 [extracellular] => NADP+ [cytosol] + pentanoyl-[ACP] [cytosol] | several | - | FASN | -
HMR_2232No1: (No1) | H+ [cytosol] + malonyl-[ACP] [cytosol] + pentanoyl-[ACP] [cytosol] + 6.6138e-11 prot_P49327 [extracellular] => [ACP] [cytosol] + 3-oxoheptanoyl-[ACP] [cytosol] + CO2 [cytosol] | several | - | FASN | -
HMR_2233No1: (No1) | 3-oxoheptanoyl-[ACP] [cytosol] + H+ [cytosol] + NADPH [cytosol] + 8.0585e-07 prot_P49327 [extracellular] => 3-hydroxyheptanoyl-[ACP] [cytosol] + NADP+ [cytosol] | several | - | FASN | -
HMR_2234No1: (No1) | 3-hydroxyheptanoyl-[ACP] [cytosol] + 6.6138e-11 prot_P49327 [extracellular] => (2E)-heptenoyl-[ACP] [cytosol] + H2O [cytosol] | several | - | FASN | -
HMR_2235No1: (No1) | (2E)-heptenoyl-[ACP] [cytosol] + H+ [cytosol] + NADPH [cytosol] + 8.0585e-07 prot_P49327 [extracellular] => heptanoyl-[ACP] [cytosol] + NADP+ [cytosol] | several | - | FASN | -
HMR_2236No1: (No1) | H+ [cytosol] + heptanoyl-[ACP] [cytosol] + malonyl-[ACP] [cytosol] + 6.6138e-11 prot_P49327 [extracellular] => [ACP] [cytosol] + 3-oxononanoyl-[ACP] [cytosol] + CO2 [cytosol] | several | - | FASN | -
HMR_2237No1: (No1) | 3-oxononanoyl-[ACP] [cytosol] + H+ [cytosol] + NADPH [cytosol] + 8.0585e-07 prot_P49327 [extracellular] => 3-hydroxynonanoyl-[ACP] [cytosol] + NADP+ [cytosol] | several | - | FASN | -
HMR_2238No1: (No1) | 3-hydroxynonanoyl-[ACP] [cytosol] + 6.6138e-11 prot_P49327 [extracellular] => (2E)-nonenoyl-[ACP] [cytosol] + H2O [cytosol] | several | - | FASN | -
HMR_2239No1: (No1) | (2E)-nonenoyl-[ACP] [cytosol] + H+ [cytosol] + NADPH [cytosol] + 8.0585e-07 prot_P49327 [extracellular] => NADP+ [cytosol] + nonanoyl-[ACP] [cytosol] | several | - | FASN | -
HMR_2240No1: (No1) | H+ [cytosol] + malonyl-[ACP] [cytosol] + nonanoyl-[ACP] [cytosol] + 6.6138e-11 prot_P49327 [extracellular] => [ACP] [cytosol] + 3-oxoundecanoyl-[ACP] [cytosol] + CO2 [cytosol] | several | - | FASN | -
HMR_2241No1: (No1) | 3-oxoundecanoyl-[ACP] [cytosol] + H+ [cytosol] + NADPH [cytosol] + 8.0585e-07 prot_P49327 [extracellular] => 3-hydroxyundecanoyl-[ACP] [cytosol] + NADP+ [cytosol] | several | - | FASN | -
HMR_2242No1: (No1) | 3-hydroxyundecanoyl-[ACP] [cytosol] + 6.6138e-11 prot_P49327 [extracellular] => (2E)-undecenoyl-[ACP] [cytosol] + H2O [cytosol] | several | - | FASN | -
HMR_2243No1: (No1) | (2E)-undecenoyl-[ACP] [cytosol] + H+ [cytosol] + NADPH [cytosol] + 8.0585e-07 prot_P49327 [extracellular] => NADP+ [cytosol] + undecanoyl-[ACP] [cytosol] | several | - | FASN | -
HMR_2244No1: (No1) | H+ [cytosol] + malonyl-[ACP] [cytosol] + undecanoyl-[ACP] [cytosol] + 6.6138e-11 prot_P49327 [extracellular] => [ACP] [cytosol] + 3-oxotridecanoyl-[ACP] [cytosol] + CO2 [cytosol] | several | - | FASN | -
HMR_2245No1: (No1) | 3-oxotridecanoyl-[ACP] [cytosol] + H+ [cytosol] + NADPH [cytosol] + 8.0585e-07 prot_P49327 [extracellular] => 3-hydroxytridecanoyl-[ACP] [cytosol] + NADP+ [cytosol] | several | - | FASN | -
HMR_2246No1: (No1) | 3-hydroxytridecanoyl-[ACP] [cytosol] + 6.6138e-11 prot_P49327 [extracellular] => (2E)-tridecenoyl-[ACP] [cytosol] + H2O [cytosol] | several | - | FASN | -
HMR_2247No1: (No1) | (2E)-tridecenoyl-[ACP] [cytosol] + H+ [cytosol] + NADPH [cytosol] + 8.0585e-07 prot_P49327 [extracellular] => NADP+ [cytosol] + tridecanoyl-[ACP] [cytosol] | several | - | FASN | -
HMR_2249No1: (No1) | H+ [cytosol] + malonyl-[ACP] [cytosol] + tridecanoyl-[ACP] [cytosol] + 6.6138e-11 prot_P49327 [extracellular] => [ACP] [cytosol] + 3-oxopentadecanoyl-[ACP] [cytosol] + CO2 [cytosol] | several | - | FASN | -
HMR_2250No1: (No1) | 3-oxopentadecanoyl-[ACP] [cytosol] + H+ [cytosol] + NADPH [cytosol] + 8.0585e-07 prot_P49327 [extracellular] => 3-hydroxypentadecanoyl-[ACP] [cytosol] + NADP+ [cytosol] | several | - | FASN | -
HMR_2251No1: (No1) | 3-hydroxypentadecanoyl-[ACP] [cytosol] + 6.6138e-11 prot_P49327 [extracellular] => (2E)-pentadecenoyl-[ACP] [cytosol] + H2O [cytosol] | several | - | FASN | -
HMR_2252No1: (No1) | (2E)-pentadecenoyl-[ACP] [cytosol] + H+ [cytosol] + NADPH [cytosol] + 8.0585e-07 prot_P49327 [extracellular] => NADP+ [cytosol] + pentadecanoyl-[ACP] [cytosol] | several | - | FASN | -
HMR_2254No1: (No1) | H+ [cytosol] + malonyl-[ACP] [cytosol] + pentadecanoyl-[ACP] [cytosol] + 6.6138e-11 prot_P49327 [extracellular] => [ACP] [cytosol] + 3-oxoheptadecanoyl-[ACP] [cytosol] + CO2 [cytosol] | several | - | FASN | -
HMR_2255No1: (No1) | 3-oxoheptadecanoyl-[ACP] [cytosol] + H+ [cytosol] + NADPH [cytosol] + 8.0585e-07 prot_P49327 [extracellular] => 3-hydroxyheptadecanoyl-[ACP] [cytosol] + NADP+ [cytosol] | several | - | FASN | -
HMR_2256No1: (No1) | 3-hydroxyheptadecanoyl-[ACP] [cytosol] + 6.6138e-11 prot_P49327 [extracellular] => (2E)-heptadecenoyl-[ACP] [cytosol] + H2O [cytosol] | several | - | FASN | -
HMR_2257No1: (No1) | (2E)-heptadecenoyl-[ACP] [cytosol] + H+ [cytosol] + NADPH [cytosol] + 8.0585e-07 prot_P49327 [extracellular] => heptadecanoyl-[ACP] [cytosol] + NADP+ [cytosol] | several | - | FASN | -